242231.10 (emmamglass/PATHGENN): Methane metabolism
Organism: Neisseria gonorrhoeae FA 1090
7 reactions and 9 genes.
The model file names no subsystems; reactions are grouped by the subsystem or pathway that their identifiers have in BiGG, VMH, KEGG or MetaCyc, so a group may be only a fragment of its pathway.
Gene identifiers with a prefix, such as ngk:NGK_1317, appear to be sequence matches in KEGG and can belong to other species.

1. RXN-2962, EC 1.-.-.-, 1.1.1.284
   S-(Hydroxymethyl)glutathione + NAD ⇌ S-Formylglutathione + NADH + H+  (cytosol)
   Genes: ngk:NGK_1317 or ngk:NGK_1316

2. S-FORMYLGLUTATHIONE-HYDROLASE-RXN, EC 3.1.2.12
   H2O + S-Formylglutathione ⇌ GSH + Formate + H+  (cytosol)
   Genes: ngk:NGK_1318

3. Formate dehydrogenase (NADP+), EC 1.17.1.10, 1.2.1.43
   NADP + Formate → NADPH + CO2  (cytosol)
   Genes: gme:Gmet_3022

4. rxn07849, EC 1.2.99.5
   Formylmethanofuran + H2O ⇌ Methanofuran + Formate  (cytosol)
   Genes: has:Halsa_2209 or mhaz:BHR79_08810

5. Fructose-Bisphosphate Aldolase, Putative, EC 4.1.2.13
   Glycerone-phosphate + Glyceraldehyde3-phosphate ⇌ D-fructose-1,6-bisphosphate  (cytosol)
   Genes: ngk:NGK_0042

6. Fructose-1,6-Bisphosphatase, Putative / D-Fructose-1,6-Bisphosphate 1-Phosphohydrolase, Putative / Fbpase, Putative, EC 3.1.3.11
   H2O + D-fructose-1,6-bisphosphate ⇌ Phosphate + D-fructose-6-phosphate  (cytosol)
   Genes: ngo:NGO0862

7. 5,10-methylenetetrahydromethanopterin:glycine hydroxymethyltransferase, EC 2.1.2.-, 2.1.2.1
   H4MPT + L-Serine ⇌ 5,10-Methylenetetrahydromethanopterin + H2O + Glycine  (cytosol)
   Genes: ngo:NGO0866

Genes: ngk:NGK_1317, ngk:NGK_1316, ngk:NGK_0042, gme:Gmet_3022, ngk:NGK_1318, has:Halsa_2209, mhaz:BHR79_08810, ngo:NGO0862, ngo:NGO0866